Leptolyngbya_sp.O-77 (paromita98/RECONSTRUCTION-OF-GENOME-SCALE-METABOLIC-MODEL): TCA cycle IV (2-oxoglutarate decarboxylase)
Organism: an organism or community that the file does not name
27 reactions and 12 genes.

1. (S)-malate:NAD+ oxidoreductase (rxn00248_c0), EC 1.1.1.37
   NAD + L-Malate <=> H+ + NADH + Oxaloacetate  (cytosol)
   Genes: NZ_AP017367_1_4465484_4464633
   KEGG R00342; MetaNetX MNXR101439

2. acetyl-CoA:oxaloacetate C-acetyltransferase (thioester-hydrolysing) (rxn00256_c0), EC 2.3.3.3, 2.3.3.16, 2.3.3.1, 4.1.3.7
   H2O + Acetyl-CoA + Oxaloacetate => H+ + CoA + Citrate  (cytosol)
   Genes: NZ_AP017367_1_415757_414648
   KEGG R00351; MetaNetX MNXR96920

3. citrate hydroxymutase (rxn00973_c0), EC 4.2.1.3, 4.2.1.4
   Citrate <=> Isocitrate  (cytosol)
   Genes: NZ_AP017367_1_398996_396423
   KEGG R01324; MetaNetX MNXR95384

4. Isocitrate:NADP+ oxidoreductase (decarboxylating) (rxn00198_c0), EC 1.1.1.42
   NADP + Isocitrate => CO2 + 2-Oxoglutarate + NADPH  (cytosol)
   Genes: NZ_AP017367_1_4127478_4126063
   KEGG R00267; MetaNetX MNXR100781

5. 2-Oxoglutarate carboxy-lyase (rxn00203_c0), EC 4.1.1.71
   H+ + 2-Oxoglutarate => CO2 + 4-Oxobutanoate  (cytosol)
   Genes: NZ_AP017367_1_5394210_5395850
   KEGG R00272; MetaNetX MNXR102243

6. Succinate-semialdehyde:NADP+ oxidoreductase (rxn00509_c0), EC 1.2.1.16
   H2O + NADP + 4-Oxobutanoate => 2 H+ + NADPH + Succinate  (cytosol)
   Genes: NZ_AP017367_1_1610147_1608759 or NZ_AP017367_1_3377048_3378463 or NZ_AP017367_1_3406301_3404772 or NZ_AP017367_1_834829_833447
   KEGG R00714; MetaNetX MNXR104541

7. fumarate reductase complex (i.e. FRD, involved in anaerobic respiration, repressed in aerobic respiration) (rxn09272_c0), EC 1.3.5.1
   Succinate + Ubiquinone-8 => Fumarate + Ubiquinol-8  (cytosol)
   Genes: NZ_AP017367_1_2051382_2053028

8. (S)-malate hydro-lyase (fumarate-forming) (rxn00799_c0), EC 4.2.1.2
   L-Malate <=> H2O + Fumarate  (cytosol)
   Genes: NZ_AP017367_1_2391828_2390440
   KEGG R01082; MetaNetX MNXR99705

9. fumarate reductase (rxn08527_c0), EC 1.3.5.1
   Fumarate + Menaquinol 8 => Succinate + Menaquinone 8  (cytosol)
   Genes: NZ_AP017367_1_1812953_1811457

10. Succinic dehydrogenase (rxn09417_c0), EC 1.3.5.1
   Succinate + Ubiquinone-6 => Fumarate + Ubiquinol-6  (cytosol)
   Genes: NZ_AP017367_1_2051382_2053028

11. fumarate reductase (rxn08528_c0), EC 1.3.5.1
   Fumarate + 2-Demethylmenaquinol 8 => Succinate + 2-Demethylmenaquinone 8  (cytosol)
   Genes: NZ_AP017367_1_1812953_1811457

12. succinate dehydrogenase (menaquinol 7:0 proton) (rxn13706_c0), EC 1.3.5.1
   Fumarate [cytosol] + mql7 [extracellular space] <=> Succinate [cytosol] + Menaquinone 7 [extracellular space]
   Genes: NZ_AP017367_1_1812953_1811457

13. succinate dehydrogenase (methylmenaquinol 7: 0proton) (rxn13707_c0), EC 1.3.5.1
   Fumarate [cytosol] + methymenaquinol 7 [extracellular space] => Succinate [cytosol] + methylmenaquinone 7 [extracellular space]
   Genes: NZ_AP017367_1_1812953_1811457

14. menaquinone biosynthesis protein-related (rxn04675_c0), EC 4.1.1.71
   H+ + 2-Oxoglutarate + Isochorismate => CO2 + Pyruvate + SHCHC  (cytosol)
   Genes: NZ_AP017367_1_5394210_5395850

15. Isocitrate:NADP+ oxidoreductase (decarboxylating) (rxn01387_c0), EC 1.1.1.42
   NADP + Isocitrate <=> H+ + NADPH + Oxalosuccinate  (cytosol)
   Genes: NZ_AP017367_1_4127478_4126063
   KEGG R01899; MetaNetX MNXR105340

16. oxalosuccinate carboxy-lyase (2-oxoglutarate-forming) (rxn00199_c0), EC 1.1.1.42
   H+ + Oxalosuccinate => CO2 + 2-Oxoglutarate  (cytosol)
   Genes: NZ_AP017367_1_4127478_4126063
   KEGG R00268; MetaNetX MNXR105305

17. Isocitrate:NADP+ oxidoreductase (rxn15278_c0), EC 1.1.1.42
   NADP + D-threo-Isocitric acid <=> H+ + NADPH + Oxalosuccinate  (cytosol)
   Genes: NZ_AP017367_1_4127478_4126063

18. Isocitrate:NADP+ oxidoreductase (rxn15279_c0), EC 1.1.1.42
   NADP + D-erythro-Isocitric acid <=> H+ + NADPH + Oxalosuccinate  (cytosol)
   Genes: NZ_AP017367_1_4127478_4126063

19. isocitrate hydro-lyase (cis-aconitate-forming) (rxn01388_c0), EC 4.2.1.3, 4.2.1.4
   Isocitrate <=> H2O + cis-Aconitate  (cytosol)
   Genes: NZ_AP017367_1_398996_396423
   KEGG R01900; MetaNetX MNXR95387

20. citrate hydro-lyase (cis-aconitate-forming) (rxn00974_c0), EC 4.2.1.3, 4.2.1.4
   Citrate <=> H2O + cis-Aconitate  (cytosol)
   Genes: NZ_AP017367_1_398996_396423
   KEGG R01325; MetaNetX MNXR95386

21. isocitrate hydro-lyase (cis-aconitate-forming) (rxn15280_c0), EC 4.2.1.3, 4.2.1.4
   D-threo-Isocitric acid <=> H2O + cis-Aconitate  (cytosol)
   Genes: NZ_AP017367_1_398996_396423

22. isocitrate hydro-lyase (cis-aconitate-forming) (rxn15281_c0), EC 4.2.1.3, 4.2.1.4
   D-erythro-Isocitric acid <=> H2O + cis-Aconitate  (cytosol)
   Genes: NZ_AP017367_1_398996_396423

23. citrate hydroxymutase (rxn15171_c0), EC 4.2.1.3, 4.2.1.4
   Citrate <=> D-threo-Isocitric acid  (cytosol)
   Genes: NZ_AP017367_1_398996_396423

24. Isocitrate:NADP+ oxidoreductase (decarboxylating) (rxn15022_c0), EC 1.1.1.42
   NADP + D-threo-Isocitric acid => CO2 + 2-Oxoglutarate + NADPH  (cytosol)
   Genes: NZ_AP017367_1_4127478_4126063

25. citrate hydroxymutase (rxn15172_c0), EC 4.2.1.3, 4.2.1.4
   Citrate <=> D-erythro-Isocitric acid  (cytosol)
   Genes: NZ_AP017367_1_398996_396423

26. Isocitrate:NADP+ oxidoreductase (decarboxylating) (rxn15023_c0), EC 1.1.1.42
   NADP + D-erythro-Isocitric acid => CO2 + 2-Oxoglutarate + NADPH  (cytosol)
   Genes: NZ_AP017367_1_4127478_4126063

27. alpha-ketoglutarate decarboxylase (rxn00442_c0), EC 4.1.1.71
   CO2 + Succinatesemialdehyde-thiamindiphosphateanion => H+ + TPP + 2-Oxoglutarate  (cytosol)
   Genes: NZ_AP017367_1_5394210_5395850